AGORA 1.03 Vibrio fluvialis PG41: Starch and sucrose metabolism
Organism: Vibrio fluvialis PG41
18 reactions and 11 genes.

1. Amylomaltase (maltotriose), EC 2.4.1.25
   Maltose + maltotriose => D-glucose + Maltotetraose  (cytosol)
   Genes: g.210314.CDS.3055

2. beta-glucosidase (methyl-alpha-D-glucoside)
   H2O + alpha-Methyl-D-glucoside <=> D-glucose + methanol  (cytosol)
   Genes: g.210314.CDS.884

3. beta-glucosidase
   H2O + beta-Methylglucoside <=> D-glucose + methanol  (cytosol)
   Genes: g.210314.CDS.884

4. Amylomaltase (maltotetraose), EC 2.4.1.25
   Maltose + Maltotetraose => D-glucose + maltopentaose  (cytosol)
   Genes: g.210314.CDS.3055

5. Amylomaltase (maltopentaose), EC 2.4.1.25
   Maltose + maltopentaose => D-glucose + Maltohexaose  (cytosol)
   Genes: g.210314.CDS.3055

6. Amylomaltase (maltohexaose), EC 2.4.1.25
   Maltose + Maltohexaose => D-glucose + maltoheptaose  (cytosol)
   Genes: g.210314.CDS.3055

7. 1,4-beta-D-Glucan glucohydrolase, EC 3.2.1.21, 3.2.1.74
   cellobiose + H2O => 2 D-glucose  (cytosol)
   Genes: g.210314.CDS.884

8. 1,4-beta-D-Glucan glucohydrolase, reversible
   cellobiose + H2O <=> 2 beta D-glucose  (cytosol)
   Genes: g.210314.CDS.884

9. beta-glucoside kinase, cellobiose kinase
   ATP + cellobiose => 6-Phospho-beta-D-glucosyl-(1,4)-D-glucose + ADP + H+  (cytosol)
   Genes: g.210314.CDS.818

10. beta-fructofuranosidase, EC 3.2.1.26
   H2O + Sucrose 6-phosphate => D-Fructose + D-Glucose 6-phosphate  (cytosol)

11. glycogen synthase (ADPGlc), EC 2.4.1.21
   ADP alpha-D-glucoside(2-) => ADP + Glycogen + H+  (cytosol)
   Genes: g.210314.CDS.2323

12. glycogen phosphorylase
   Glycogen + phosphate => D-Glucose 1-phosphate  (cytosol)
   Genes: g.210314.CDS.3448

13. 3 phospho D glyceroyl phosphate alpha D glucose 1 phosphate 6 phosphotransferase
   3-Phospho-D-glyceroyl phosphate + D-Glucose 1-phosphate <=> 3-Phospho-D-glycerate + Alpha-D-Glucose 1,6-bisphosphate  (cytosol)
   Genes: g.210314.CDS.1247

14. Alpha-Glucosidase, EC 3.2.1.20
   H2O + Maltose => 2 D-glucose  (cytosol)
   Genes: ((g.210314.CDS.1423)) or ((g.210314.CDS.2773))

15. maltose-6-phosphate hydrolase
   H2O + Maltose 6-phosphate => D-Glucose 6-phosphate + D-glucose  (cytosol)

16. maltose O-acetyltransferase, EC 2.3.1.79
   Acetyl-CoA + Maltose <=> Acetyl-maltose + CoA  (cytosol)
   Genes: g.210314.CDS.725

17. trehalose-6-phosphate hydrolase, EC 3.2.1.122, 3.2.1.93
   H2O + alpha,alpha-Trehalose 6-phosphate => D-Glucose 6-phosphate + D-glucose  (cytosol)
   Genes: g.210314.CDS.890

18. UDPglucose Pyrophosphohydrolase, EC 3.6.1.45, 3.6.1.8, 3.6.1.9
   H2O + UDPglucose => D-Glucose 1-phosphate + 2 H+ + UMP  (cytosol)
   Genes: g.210314.CDS.3525

Genes: g.210314.CDS.3055, g.210314.CDS.884, g.210314.CDS.818, g.210314.CDS.1247, g.210314.CDS.3448, g.210314.CDS.2323, g.210314.CDS.1423, g.210314.CDS.2773, g.210314.CDS.725, g.210314.CDS.890, g.210314.CDS.3525